Pyruvate metabolism in Lactobacillus acetotolerans
Subsystem of Lactobacillus acetotolerans strain UBA5470 (Tjmoutinho/Lactobacillus), a genome-scale metabolic model of Lactobacillus acetotolerans. It holds 9 reactions and 10 genes.
The model file names no subsystems; reactions are grouped by the subsystem or pathway that their identifiers have in BiGG, VMH, KEGG or MetaCyc, so a group may be only a fragment of its pathway.

1. (R)-Lactate:ferricytochrome-c 2-oxidoreductase (rxn00146_c), EC 1.1.2.4
   2 Cytochrome c3+ + D-Lactate <-> Pyruvate + 2 H+ + 2 Cytochrome c2+  (cytosol)
   Genes: 1600_._26_._peg_._468 or 1600_._26_._peg_._756

2. Pyruvate:oxygen 2-oxidoreductase (phosphorylating) (rxn00152_c), EC 1.2.3.3
   O2 + Phosphate + Pyruvate + H+ -> CO2 + H2O2 + Acetylphosphate  (cytosol)
   Genes: 1600_._26_._peg_._602

3. ATP:pyruvate,water phosphotransferase (rxn00147_c), EC 2.7.9.2
   H2O + ATP + Pyruvate -> Phosphate + AMP + Phosphoenolpyruvate + 3 H+  (cytosol)
   Genes: 1600_._26_._peg_._1103

4. (R)-Lactate:NAD+ oxidoreductase (rxn00500_c), EC 1.1.1.28
   NAD + D-Lactate <-> NADH + Pyruvate + H+  (cytosol)
   Genes: (1600_._26_._peg_._468 or 1600_._26_._peg_._756) or (1600_._26_._peg_._468 or 1600_._26_._peg_._756)

5. (S)-Lactate:ferricytochrome-c 2-oxidoreductase (rxn00145_c), EC 1.1.2.3
   2 Cytochrome c3+ + L-Lactate <-> Pyruvate + 2 H+ + 2 Cytochrome c2+  (cytosol)
   Genes: 1600_._26_._peg_._1105 or 1600_._26_._peg_._288 or 1600_._26_._peg_._571

6. oxaloacetate carboxy-lyase (pyruvate-forming) (rxn00162_c), EC 1.1.1.38, 1.1.1.40, 4.1.1.112
   Oxaloacetate + H+ -> CO2 + Pyruvate  (cytosol)
   Genes: 1600_._26_._peg_._302

7. (S)-Malate:NADP+ oxidoreductase(oxaloacetate-decarboxylating) (rxn00161_c), EC 1.1.1.40
   NADP + L-Malate -> NADPH + CO2 + Pyruvate  (cytosol)
   Genes: 1600_._26_._peg_._722

8. (S)-lactate acetaldehyde-lyase (formate-forming) (rxn00542_c), EC 4.1.2.36
   L-Lactate <-> Formate + Acetaldehyde  (cytosol)
   Genes: 1600_._26_._peg_._901

9. Pyruvaldehyde:NAD+ oxidoreductase (rxn00149_c), EC 1.2.1.22, 1.2.1.23, 1.2.1.3
   H2O + NAD + 2-Oxopropanal -> NADH + Pyruvate + 2 H+  (cytosol)

Genes: 1600_._26_._peg_._602, 1600_._26_._peg_._468, 1600_._26_._peg_._756, 1600_._26_._peg_._1103, 1600_._26_._peg_._302, 1600_._26_._peg_._1105, 1600_._26_._peg_._288, 1600_._26_._peg_._571, 1600_._26_._peg_._722, 1600_._26_._peg_._901